Organism: Rattus norvegicus
Category: Metabolic
Propagated by homology from PW020935

Summary:
A triglyceride (TG, triacylglycerol, TAG, or triacylglyceride) is an ester derived from glycerol and three fatty acids. Triglycerides are the main constituents of body fat in humans and other animals, as well as vegetable fat. They are also present in the blood to enable the bidirectional transference of adipose fat and blood glucose from the liver, and are a major component of human skin oils. (Wikipedia) De novo biosynthesis of triglycerides is also known as the phosphatidic acid pathway, and it is mainly associated with the liver and adipose tissue. All membrane-localized enzymes are coloured dark green in the image. First, dihydroxyacetone phosphate (or glycerone phosphate) from glycolysis is used by the cytosolic enzyme glycerol-3-phosphate dehydrogenase [NAD(+)] to synthesize sn-glycerol 3-phosphate. Second, the mitochondrial outer membrane enzyme glycerol-3-phosphate acyltransferase esterifies an acyl-group to the sn-1 position of sn-glycerol 3-phosphate to form 1-acyl-sn-glycerol 3-phosphate (lysophosphatidic acid or LPA). The next three steps are localized to the endoplasmic reticulum membrane. The enzyme 1-acyl-sn-glycerol-3-phosphate acyltransferase converts LPA into phosphatidic acid (1,2-diacyl-sn-glycerol 3-phosphate) by esterifying an acyl-group to the sn-2 position of the glycerol backbone. Next, magnesium-dependent phosphatidate phosphatase catalyzes the conversion of phosphatidic acid into diacylglycerol. Last, the enzyme diacylglycerol O-acyltransferase synthesizes triacylglycerol from diacylglycerol and a fatty acyl-CoA.

Reactions among these elements:
1. Dihydroxyacetone phosphate + NADH => Glycerol 3-phosphate + NAD; enzyme: Glycerol-3-phosphate dehydrogenase [NAD(+)], cytoplasmic
2. Docosanoyl-CoA + Glycerol 3-phosphate => Coenzyme A + LysoPA(22:0/0:0); enzyme: Glycerol-3-phosphate acyltransferase (Gpat2)
3. LysoPA(22:0/0:0) + Docosahexaenoyl-CoA => Coenzyme A + PA(22:0/22:6(4Z,7Z,10Z,13Z,16Z,19Z)); enzyme: 1-Acyl-sn-glycerol-3-phosphate acyltransferase
4. PA(22:0/22:6(4Z,7Z,10Z,13Z,16Z,19Z)) + Water => DG(22:0/22:6(4Z,7Z,10Z,13Z,16Z,19Z)/0:0) + Phosphate; enzyme: Phosphatidate phosphatase
5. DG(22:0/22:6(4Z,7Z,10Z,13Z,16Z,19Z)/0:0) + Linoleoyl-CoA => TG(22:0/22:6(4Z,7Z,10Z,13Z,16Z,19Z)/18:2(9Z,12Z)) + Coenzyme A; enzyme: Diacylglycerol O-acyltransferase

Proteins:
Glycerol-3-phosphate dehydrogenase [NAD(+)], cytoplasmic (Gpd1, Q5I0F4)

Metabolites:
Coenzyme A; DG(22:0/22:6(4Z,7Z,10Z,13Z,16Z,19Z)/0:0); Dihydroxyacetone phosphate; Docosahexaenoyl-CoA; Docosanoyl-CoA; Glycerol 3-phosphate; Hydrogen Ion; Linoleoyl-CoA; LysoPA(22:0/0:0); NAD; NADH; PA(22:0/22:6(4Z,7Z,10Z,13Z,16Z,19Z)); Phosphate; TG(22:0/22:6(4Z,7Z,10Z,13Z,16Z,19Z)/18:2(9Z,12Z)); Water

Pathway: De Novo Triacylglycerol Biosynthesis TG(22:0/22:6(4Z,7Z,10Z,13Z,16Z,19Z)/18:2(9Z,12Z)) (PW171549)